Quorum sensing - Klebsiella pneumoniae subsp. pneumoniae KPNIH29
KEGG pathway kpv02024
Organism: Klebsiella pneumoniae subsp. pneumoniae KPNIH29 (Prokaryotes > Bacteria > Enterobacteria > Klebsiella)
Projected from a reference pathway through KEGG orthologs, so not all of it need apply to this organism.
Only part of this genome's gene assignments is listed here.
Class: Cellular Processes > Cellular community - prokaryotes

[Interactions and regulation (reference wiring, genes placed by orthology)]
* KPNIH29_20550 [luxS] is linked to R-THMF (relation type not given).

[Genes]
* ribA (KPNIH29_11100): GTP cyclohydrolase [K01497; EC 3.5.4.25]
* KPNIH29_08175: phospho-2-dehydro-3-deoxyheptonate aldolase [K01626; EC 2.5.1.54]
* KPNIH29_15755: phospho-2-dehydro-3-deoxyheptonate aldolase [K01626; EC 2.5.1.54]
* KPNIH29_20000: phospho-2-dehydro-3-deoxyheptonate aldolase [K01626; EC 2.5.1.54]
* KPNIH29_11015: anthranilate synthase component I [K01657; EC 4.1.3.27]
* KPNIH29_16590: long-chain fatty acid--CoA ligase [K01897; EC 6.2.1.3]
* livG (KPNIH29_05410): leucine/isoleucine/valine transporter ATP-binding subunit [K01995]
* KPNIH29_16390: ABC transporter [K01995]
* livG (KPNIH29_24615): leucine/isoleucine/valine transporter ATP-binding subunit [K01995]
* KPNIH29_05405: amino acid ABC transporter ATPase [K01996]
* KPNIH29_16385: ABC transporter ATP-binding protein [K01996]
* livF (KPNIH29_24610): leucine/isoleucine/valine transporter ATP-binding subunit [K01996]
* KPNIH29_05420: branched-chain amino acid ABC transporter permease [K01997]
* KPNIH29_16400: branched-chain amino acid transporter permease subunit LivH [K01997]
* KPNIH29_24625: branched-chain amino acid transporter permease subunit LivH [K01997]
* KPNIH29_05415: branched-chain amino acid ABC transporter permease [K01998]
* KPNIH29_16395: branched-chain amino acid ABC transporter permease [K01998]
* livM (KPNIH29_24620): leucine/isoleucine/valine transporter permease subunit [K01998]
* KPNIH29_05425: branched-chain amino acid ABC transporter substrate-binding protein [K01999]
* KPNIH29_16405: amino acid ABC transporter substrate-binding protein [K01999]
* KPNIH29_24630: leucine ABC transporter substrate-binding protein [K01999]
* KPNIH29_24650: leucine ABC transporter substrate-binding protein [K01999]
* dppD (KPNIH29_07165): peptide ABC transporter ATP-binding protein [K02031]
* KPNIH29_07225: peptide ABC transporter ATP-binding protein [K02031]
* KPNIH29_14180: glutathione ABC transporter ATP-binding protein [K02031]
* KPNIH29_15055: peptide ABC transporter ATPase [K02031]
* KPNIH29_07160: peptide ABC transporter ATPase [K02032]
* KPNIH29_07220: peptide ABC transporter ATP-binding protein [K02032]
* KPNIH29_15060: peptide ABC transporter substrate-binding protein [K02032]
* KPNIH29_07150: ABC transporter permease [K02033]
* KPNIH29_07235: peptide ABC transporter permease [K02033]
* KPNIH29_14170: peptide ABC transporter permease [K02033]
* KPNIH29_15045: diguanylate cyclase [K02033]
* KPNIH29_07155: ABC transporter permease [K02034]
* KPNIH29_07230: peptide ABC transporter permease [K02034]
* KPNIH29_14175: ABC transporter permease [K02034]
* KPNIH29_15050: peptide ABC transporter permease [K02034]
* KPNIH29_07145: ABC transporter substrate-binding protein [K02035]
* KPNIH29_07240: ABC transporter substrate-binding protein [K02035]
* KPNIH29_14165: ABC transporter substrate-binding protein [K02035]
* KPNIH29_15040: ABC transporter substrate-binding protein [K02035]
* KPNIH29_14545: polyamine ABC transporter ATP-binding protein [K02052]
* KPNIH29_01615: spermidine/putrescine ABC transporter permease [K02053]
* KPNIH29_14535: spermidine/putrescine ABC transporter permease [K02053]
* KPNIH29_01610: ABC transporter permease [K02054]
* KPNIH29_14540: spermidine/putrescine ABC transporter permease [K02054]
* KPNIH29_14550: spermidine/putrescine ABC transporter substrate-binding protein [K02055]
* secA (KPNIH29_04340): preprotein translocase subunit SecA [K03070; EC 7.4.2.8]
* secE (KPNIH29_01065): preprotein translocase subunit SecE [K03073]
* secG (KPNIH29_23470): preprotein translocase subunit SecG [K03075]
* secY (KPNIH29_24005): preprotein translocase subunit SecY [K03076]
* KPNIH29_20055: signal recognition particle [K03106; EC 3.6.5.4]
* KPNIH29_24685: cell division protein FtsY [K03110]
* yajC (KPNIH29_05710): preprotein translocase subunit YajC [K03210]
* hfq (KPNIH29_02240): host factor-I protein [K03666]
* KPNIH29_20550: S-ribosylhomocysteinase [K07173; EC 4.4.1.21]
* KPNIH29_22685: sensor protein QseC [K07645; EC 2.7.13.3]
* KPNIH29_19775: histidine kinase [K07711; EC 2.7.13.3]
* rcsA (KPNIH29_17120): LuxR family transcriptional regulator, capsular biosynthesis positive transcription factor [K07781]
* KPNIH29_23030: autoinducer 2 aldolase [K08321; EC 2.3.1.245]
* KPNIH29_01425: zinc uptake transcriptional repressor [K09823]
* KPNIH29_13930: membrane protein [K09936]
* KPNIH29_13935: hypothetical protein [K09936]
* KPNIH29_14480: membrane protein [K09936]
* KPNIH29_23035: autoinducer 2-binding protein lsrB [K10555]
* KPNIH29_23045: ABC transporter permease [K10556]
* KPNIH29_23040: autoinducer 2 import system permease LsrD [K10557]
* KPNIH29_23050: ABC transporter ATP-binding protein [K10558]
* KPNIH29_15915: peptide ABC transporter ATP-binding protein [K10823]
* KPNIH29_23060: autoinducer kinase [K11216; EC 2.7.1.189]
* KPNIH29_23025: autoinducer-2 (AI-2) modifying protein LsrG [K11530; EC 5.3.1.32]
* ribD (KPNIH29_05750): 5-amino-6-(5-phosphoribosylamino)uracil reductase [K11752; EC 3.5.4.26, 1.1.1.193]
* KPNIH29_13485: beta-lactamase [K13075; EC 3.1.1.81]
* KPNIH29_09410: peptide ABC transporter substrate-binding protein [K15580]
* KPNIH29_11305: peptide ABC transporter substrate-binding protein [K15580]
* KPNIH29_15935: peptide ABC transporter substrate-binding protein [K15580]
* oppB (KPNIH29_15930): oligopeptide transporter permease [K15581]
* KPNIH29_15925: peptide ABC transporter permease [K15582]
* oppD (KPNIH29_15920): oligopeptide transporter ATP-binding component [K15583]
* KPNIH29_11860: transporter [K18139]
* KPNIH29_25865: multidrug transporter [K18139]
